One subsystem of e_coli_core_irreversible (dmccloskey/SBaaS), a genome-scale metabolic model of Escherichia coli str. K-12 substr. MG1655: 6 reactions and 7 genes.

1. Isocitrate lyase, EC 4.1.3.1
   Isocitrate => Glyoxylate + Succinate  (cytosol)
   Genes: aceA

2. malate synthase, EC 2.3.3.9
   Acetyl-CoA + Glyoxylate + H2O => H+ + L-Malate + CoA  (cytosol)
   Genes: (glcB) or (aceB)

3. malic enzyme (NAD), EC 1.1.1.38, 1.1.1.39
   L-Malate + NAD+ => Pyruvate + CO2 + NADH  (cytosol)
   Genes: maeA

4. malic enzyme (NADP), EC 1.1.1.40
   L-Malate + NADP+ => NADPH + Pyruvate + CO2  (cytosol)
   Genes: maeB

5. phosphoenolpyruvate carboxylase, EC 4.1.1.31
   CO2 + Phosphoenolpyruvate + H2O => H+ + Oxaloacetate + Phosphate  (cytosol)
   Genes: ppc

6. phosphoenolpyruvate carboxykinase, EC 4.1.1.49
   Oxaloacetate + ATP => Phosphoenolpyruvate + CO2 + ADP  (cytosol)
   Genes: pck

Subsystem: Anaplerotic reactions